One subsystem of AGORA2 Salmonella enterica subsp enterica serovar Javiana str GA MM04042433, a genome-scale metabolic model of Salmonella enterica subsp enterica serovar Javiana str GA MM04042433, version 2.01: 74 reactions and 67 genes.

1. 2,3-Cyclic UMP 3-nucleotidohydrolase, EC 3.1.4.16
   2,3-cyclic UMP(1-) + H2O => 3-UMP(2-) + H+  (cytosol)
   Genes: WP_001527360.1 or SEEJ0720_RS47790 or SEEJ0720_RS39215

2. 2,3-Cyclic CMP 3-nucleotidohydrolase, EC 3.1.4.16
   2,3-Cyclic CMP + H2O => 3-cmp + H+  (cytosol)
   Genes: SEEJ0720_RS39215 or WP_001527360.1 or SEEJ0720_RS47790

3. 2,3-Cyclic AMP 3-nucleotidohydrolase, EC 3.1.4.16
   2,3-Cyclic AMP + H2O => 3-AMP(2-) + H+  (cytosol)
   Genes: SEEJ0720_RS39215 or WP_001527360.1 or SEEJ0720_RS47790

4. 2,3-Cyclic GMP 3-nucleotidohydrolase, EC 3.1.4.16
   2,3-Cyclic GMP + H2O => 3-GMP + H+  (cytosol)
   Genes: SEEJ0720_RS47790 or WP_001527360.1 or SEEJ0720_RS39215

5. Adenylate Kinase, EC 2.7.4.3
   AMP + ATP <=> 2 ADP  (cytosol)
   Genes: SEEJ0720_RS45735 or WP_001529019.1

6. adenylate kinase (Inorganic triphosphate), EC 2.7.4.3
   AMP + triphosphate(5-) <=> ADP + Diphosphate  (cytosol)
   Genes: SEEJ0720_RS45735 or WP_001529019.1

7. Adenylate Cyclase, EC 4.6.1.1
   ATP => 3,5-cyclic AMP(1-) + Diphosphate  (cytosol)
   Genes: (SEEJ0720_RS31625 or WP_000281718.1 or SEEJ0720_RS37350) or (WP_000281718.1 or SEEJ0720_RS31625 or SEEJ0720_RS37350)

8. 3, 5-Cyclic-Nucleotide Phosphodiesterase, EC 3.1.4.17, 3.1.4.53
   3,5-cyclic AMP(1-) + H2O => AMP + H+  (cytosol)
   Genes: SEEJ0720_RS31720

9. ADPribose Diphosphatase, EC 3.6.1.13
   ADPribose + H2O => AMP + 2 H+ + alpha-D-Ribose 5-phosphate  (cytosol)
   Genes: SEEJ0720_RS31710

10. AMP nucleosidase, EC 3.2.2.4
   AMP + H2O => Adenine + alpha-D-Ribose 5-phosphate  (cytosol)
   Genes: SEEJ0720_RS37895 or WP_015405876.1

11. Purine-Nucleoside Phosphorylase (Adenosine), EC 2.4.2.1
   Adenosine + phosphate <=> Adenine + alpha-D-Ribose 1-phosphate  (cytosol)
   Genes: SEEJ0720_RS34500 or SEEJ0720_RS29750 or (WP_001119755.1 or WP_000224864.1)

12. Purine-Nucleoside Phosphorylase (Xanthosine), EC 2.4.2.-, 2.4.2.1
   phosphate + xanthosine <=> alpha-D-Ribose 1-phosphate + Xanthine  (cytosol)
   Genes: SEEJ0720_RS34500 or SEEJ0720_RS29750 or (WP_000224864.1 or WP_001119755.1)

13. Ap4A hydrolase, EC 3.6.1.41
   P(1),P(4)-bis(5-adenosyl) tetraphosphate(4-) + H2O => 2 ADP + 2 H+  (cytosol)
   Genes: SEEJ0720_RS28950

14. 3, 5-Bisphosphate Nucleotidase, EC 3.1.3.7, 3.1.3.97
   H2O + adenosine 3,5-bismonophosphate(4-) => AMP + phosphate  (cytosol)
   Genes: SEEJ0720_RS39220

15. 3,5-Cyclic-nucleotide 5-nucleotidohydrolase
   3,5-Cyclic nucleotide + H2O <=> Nucleoside 5-phosphate  (cytosol)
   Genes: SEEJ0720_RS31720

16. ATPcytidine 5-Phosphotransferase, EC 2.7.1.213, 2.7.1.48
   ATP + Cytidine => ADP + CMP + H+  (cytosol)
   Genes: SEEJ0720_RS37665 or WP_000132082.1 or (WP_001528078.1 or SEEJ0720_RS30650)

17. cytidine kinase (GTP), EC 2.7.1.213, 2.7.1.48
   Cytidine + GTP => CMP + GDP + H+  (cytosol)
   Genes: SEEJ0720_RS37665 or WP_000132082.1 or (SEEJ0720_RS30650 or WP_001528078.1)

18. Cytidylate Kinase (CMP), EC 2.7.4.14, 2.7.4.25
   ATP + CMP <=> ADP + CDP  (cytosol)
   Genes: SEEJ0720_RS29600 or WP_000125007.1

19. Nucleoside-Diphosphate Kinase (ATP:CDP), EC 2.7.4.6
   ATP + CDP <=> ADP + CTP  (cytosol)
   Genes: SEEJ0720_RS26390 or WP_000963846.1

20. dCTP deaminase, EC 3.5.4.13
   CTP + H2O + H+ => Ammonium + UTP  (cytosol)
   Genes: WP_001234783.1 or SEEJ0720_RS37670

21. CTP Synthase (NH3), EC 6.3.4.2
   ATP + Ammonium + UTP => ADP + CTP + 2 H+ + phosphate  (cytosol)
   Genes: SEEJ0720_RS25260 or (WP_001527949.1 or SEEJ0720_RS28050)

22. ribonucleoside-triphosphate reductase (CTP), EC 1.17.4.2
   CTP + Reduced thioredoxin => dCTP + H2O + Oxidized thioredoxin  (cytosol)
   Genes: SEEJ0720_RS39360

23. dCTP deaminase, EC 3.5.4.13
   dCTP + H2O + H+ => dUTP + Ammonium  (cytosol)
   Genes: WP_001234783.1 or SEEJ0720_RS37670

24. Nucleoside-Diphosphate Kinase (ATP:dUDP), EC 2.7.4.6
   ATP + dUDP <=> ADP + dUTP  (cytosol)
   Genes: SEEJ0720_RS26390 or WP_000963846.1

25. Nucleoside-Diphosphate Kinase (ATP:dCDP), EC 2.7.4.6
   ATP + dCDP <=> ADP + dCTP  (cytosol)
   Genes: SEEJ0720_RS26390 or WP_000963846.1

26. UTPcytidine 5-phosphotransferase, EC 2.7.1.48
   Cytidine + UTP => CMP + H+ + UDP  (cytosol)
   Genes: SEEJ0720_RS37665 or WP_000132082.1 or (SEEJ0720_RS30650 or WP_001528078.1)

27. Nucleoside-Diphosphate Kinase (ATP:UDP), EC 2.7.4.6
   ATP + UDP <=> ADP + UTP  (cytosol)
   Genes: SEEJ0720_RS26390 or WP_000963846.1

28. ribonucleoside-triphosphate reductase (UTP), EC 1.17.4.2
   Reduced thioredoxin + UTP => dUTP + H2O + Oxidized thioredoxin  (cytosol)
   Genes: SEEJ0720_RS39360

29. Ribonucleoside-Diphosphate Reductase (CDP), EC 1.17.4.1
   CDP + Reduced thioredoxin => dCDP + H2O + Oxidized thioredoxin  (cytosol)
   Genes: SEEJ0720_RS26770 or (SEEJ0720_RS42710 and SEEJ0720_RS42715 and SEEJ0720_RS42705) or SEEJ0720_RS26775

30. Cytidylate Kinase (dCMP), EC 2.7.4.13, 2.7.4.14, 2.7.4.25
   ATP + dCMP <=> ADP + dCDP  (cytosol)
   Genes: WP_000125007.1 or SEEJ0720_RS29600

31. Deoxyguanylate Kinase (dGMP:ATP), EC 2.7.4.12, 2.7.4.13, 2.7.4.8
   ATP + dGMP <=> ADP + dGDP  (cytosol)
   Genes: (SEEJ0720_RS42100 or WP_000046966.1) or (WP_000046966.1 or SEEJ0720_RS42100)

32. Nucleoside-Diphosphate Kinase (ATP:dGDP), EC 2.7.4.6
   ATP + dGDP <=> ADP + dGTP  (cytosol)
   Genes: SEEJ0720_RS26390 or WP_000963846.1

33. Deoxyuridine Kinase (ATP:Deoxyuridine), EC 2.7.1.145, 2.7.1.21
   ATP + Deoxyuridine => ADP + dUMP + H+  (cytosol)
   Genes: (SEEJ0720_RS40185 or WP_000068097.1) or WP_001173661.1

34. Thymidylate Synthase, EC 2.1.1.45
   dUMP + 5,10-Methylenetetrahydrofolate => 7,8-Dihydrofolate + dTMP  (cytosol)
   Genes: WP_000816247.1 or SEEJ0720_RS30775

35. DTMP Kinase, EC 2.7.4.12, 2.7.4.13, 2.7.4.9
   ATP + dTMP => ADP + dTDP  (cytosol)
   Genes: WP_000535399.1 or SEEJ0720_RS30310

36. Nucleoside-Diphosphate Kinase (ATP:dTDP), EC 2.7.4.6
   ATP + dTDP <=> ADP + dTTP  (cytosol)
   Genes: SEEJ0720_RS26390 or WP_000963846.1

37. ATP:dUMP Phosphotransferase, EC 3.2.1.18
   ATP + dUMP <=> ADP + dUDP  (cytosol)
   Genes: WP_000046966.1 or SEEJ0720_RS42100

38. Deoxyuridine Phosphorylase, EC 2.4.2.1, 2.4.2.2, 2.4.2.3, 2.4.2.4
   Deoxyuridine + phosphate <=> 2-Deoxy-D-ribose 1-phosphate + uracil  (cytosol)
   Genes: SEEJ0720_RS34500 or (WP_000224864.1 or WP_001119755.1)

39. guanosine-5-triphosphate,3-diphosphate diphosphatase, EC 3.6.1.40
   Guanosine 3-diphosphate 5-triphosphate + H2O => H+ + phosphate + Guanosine 3,5-bis(diphosphate)  (cytosol)
   Genes: SEEJ0720_RS37225 or WP_001089447.1

40. guanosine-3,5-bis(diphosphate) 3-diphosphatase, EC 3.1.7.2
   H2O + Guanosine 3,5-bis(diphosphate) => GDP + Diphosphate  (cytosol)
   Genes: SEEJ0720_RS42110 or SEEJ0720_RS30550

41. Inosine hydrolase, EC 3.2.2.8
   H2O + Inosine => Hypoxanthine + D-ribose  (cytosol)
   Genes: SEEJ0720_RS29125

42. Nucleoside-Diphosphate Kinase (ATP:GDP), EC 2.7.4.6
   ATP + GDP <=> ADP + GTP  (cytosol)
   Genes: SEEJ0720_RS26390 or WP_000963846.1

43. Nucleoside-Diphosphate Kinase (ATP:DIDP), EC 2.7.4.6
   ATP + dIDP <=> ADP + dITP(4-)  (cytosol)
   Genes: WP_000963846.1

44. ATP:nucleoside-phosphate phosphotransferase
   ATP + Nucleoside phosphate <=> ADP + Nucleoside diphosphate  (cytosol)
   Genes: WP_000046966.1 or SEEJ0720_RS42100

45. 5-Nucleotidase (dAMP), EC 3.1.3.5, 3.1.3.89
   dAMP(2-) + H2O => 2-deoxyadenosine + phosphate  (cytosol)
   Genes: SEEJ0720_RS33125 or SEEJ0720_RS44650 or SEEJ0720_RS45765

46. Deoxyadenosine Deaminase, EC 3.5.4.4
   2-deoxyadenosine + H2O + H+ => Deoxyinosine + Ammonium  (cytosol)
   Genes: WP_000565565.1 or SEEJ0720_RS33625

47. 5-Nucleotidase (AMP), EC 3.1.3.5
   AMP + H2O => Adenosine + phosphate  (cytosol)
   Genes: SEEJ0720_RS44650 or SEEJ0720_RS45765 or SEEJ0720_RS33125

48. Adenosine Kinase, EC 2.7.1.20, 2.7.1.74
   Adenosine + ATP => ADP + AMP + H+  (cytosol)
   Genes: SEEJ0720_RS28680 or WP_001527320.1

49. 5-Nucleotidase (dGMP), EC 3.1.3.5, 3.1.3.89
   dGMP + H2O => Deoxyguanosine + phosphate  (cytosol)
   Genes: SEEJ0720_RS45765 or SEEJ0720_RS44650 or SEEJ0720_RS33125

50. 3, 5-Cyclic-Nucleotide Phosphodiesterase, EC 3.1.4.17, 3.1.4.35
   3,5-cyclic GMP(1-) + H2O => GMP + H+  (cytosol)
   Genes: SEEJ0720_RS31720

51. Guanylate Kinase (GMP:ATP), EC 2.7.4.8
   ATP + GMP <=> ADP + GDP  (cytosol)
   Genes: (SEEJ0720_RS42100 or WP_000046966.1) or (SEEJ0720_RS42100 or WP_000046966.1)

52. guanylate kinase (GMPdATP), EC 2.7.4.8
   dATP + GMP <=> dADP + GDP  (cytosol)
   Genes: WP_000046966.1 or SEEJ0720_RS42100

53. Nucleoside-Diphosphate Kinase (ATP:dADP), EC 2.7.4.6
   ATP + dADP <=> ADP + dATP  (cytosol)
   Genes: SEEJ0720_RS26390 or WP_000963846.1

54. ATP:AMP Phosphotransferase Ec:2.7.4.11
   ATP + dAMP(2-) <=> ADP + dADP  (cytosol)
   Genes: WP_001529019.1 or SEEJ0720_RS45735

55. GMP Reductase, EC 1.7.1.7
   GMP + 2 H+ + NADPH => IMP + NADP+ + Ammonium  (cytosol)
   Genes: SEEJ0720_RS28675

56. Adenylosuccinate Synthase, EC 6.3.4.4
   L-aspartate + GTP + IMP => N6-(1,2-Dicarboxyethyl)-AMP + GDP + 2 H+ + phosphate  (cytosol)

57. IMP Dehydrogenase, EC 1.1.1.205
   H2O + IMP + NAD+ => H+ + NADH + Xanthosine 5-phosphate  (cytosol)
   Genes: SEEJ0720_RS30190 or WP_000944174.1

58. 5-Nucleotidase (XMP), EC 3.1.3.5
   H2O + Xanthosine 5-phosphate => phosphate + xanthosine  (cytosol)
   Genes: SEEJ0720_RS45765 or SEEJ0720_RS44650 or SEEJ0720_RS33125

59. Xanthosine hydrolase, EC 3.2.2.8
   H2O + xanthosine => D-ribose + Xanthine  (cytosol)
   Genes: SEEJ0720_RS29125

60. Guanosine Aminohydrolase, EC 3.5.4.15
   Guanosine + H2O + H+ <=> Ammonium + xanthosine  (cytosol)
   Genes: SEEJ0720_RS41350

61. 5-Nucleotidase (GMP), EC 3.1.3.5
   GMP + H2O => Guanosine + phosphate  (cytosol)
   Genes: SEEJ0720_RS44650 or SEEJ0720_RS45765 or SEEJ0720_RS33125

62. Guanosine ribohydrolase, EC 3.2.2.1
   Guanosine + H2O => Guanine + D-ribose  (cytosol)
   Genes: SEEJ0720_RS29125

63. guanosine kinase, EC 2.7.1.73
   ATP + Guanosine => ADP + GMP + H+  (cytosol)
   Genes: SEEJ0720_RS45750

64. Ribonucleoside-Diphosphate Reductase (ADP), EC 1.17.4.1
   ADP + Reduced thioredoxin => dADP + H2O + Oxidized thioredoxin  (cytosol)
   Genes: SEEJ0720_RS26770 or (SEEJ0720_RS42710 and SEEJ0720_RS42705 and SEEJ0720_RS42715) or SEEJ0720_RS26775

65. Ribonucleoside-Diphosphate Reductase (GDP), EC 1.17.4.1
   GDP + Reduced thioredoxin => dGDP + H2O + Oxidized thioredoxin  (cytosol)
   Genes: SEEJ0720_RS26770 or (SEEJ0720_RS42710 and SEEJ0720_RS42715 and SEEJ0720_RS42705) or SEEJ0720_RS26775

66. Ribonucleoside-Diphosphate Reductase (UDP), EC 1.17.4.1
   Reduced thioredoxin + UDP => dUDP + H2O + Oxidized thioredoxin  (cytosol)
   Genes: SEEJ0720_RS26770 or (SEEJ0720_RS42705 and SEEJ0720_RS42715 and SEEJ0720_RS42710) or SEEJ0720_RS26775

67. ribonucleoside-triphosphate reductase (ATP), EC 1.17.4.2
   ATP + Reduced thioredoxin => dATP + H2O + Oxidized thioredoxin  (cytosol)
   Genes: SEEJ0720_RS39360

68. ribonucleoside-triphosphate reductase (GTP), EC 1.17.4.2
   GTP + Reduced thioredoxin => dGTP + H2O + Oxidized thioredoxin  (cytosol)
   Genes: SEEJ0720_RS39360

69. Sulfate Adenylyltransferase, EC 2.7.7.4
   ATP + H+ + sulfate => 5-adenylyl sulfate(2-) + Diphosphate  (cytosol)
   Genes: (WP_000372384.1 or SEEJ0720_RS25210) or SEEJ0720_RS25205

70. Adenylyl-Sulfate Kinase, EC 2.7.1.25
   5-adenylyl sulfate(2-) + ATP => ADP + H+ + Phosphoadenosine phosphosulfate  (cytosol)
   Genes: SEEJ0720_RS25200

71. Thymidine Kinase (ATP:Thymidine), EC 2.7.1.145, 2.7.1.21
   ATP + Thymidine => ADP + dTMP + H+  (cytosol)
   Genes: (WP_000068097.1 or SEEJ0720_RS40185) or WP_001173661.1

72. UMP Kinase, EC 2.7.4.14, 2.7.4.22, 2.7.4.4
   ATP + UMP <=> ADP + UDP  (cytosol)
   Genes: (WP_001529019.1 or SEEJ0720_RS45735) or (SEEJ0720_RS42100 or WP_000046966.1)

73. ITPcytidine 5-phosphotransferase, EC 2.7.4.14
   Cytidine + ITP(3-) => CMP + H+ + IDP(3-)  (cytosol)
   Genes: (WP_000125007.1 or SEEJ0720_RS29600) or (WP_001528078.1 or SEEJ0720_RS30650)

74. Nucleoside-Diphosphate Kinase (ATP:IDP), EC 2.7.4.6
   ATP + IDP(3-) <=> ADP + ITP(3-)  (cytosol)
   Genes: SEEJ0720_RS26390 or WP_000963846.1

Subsystem: Nucleotide interconversion